One subsystem of Phenylobacterium-zucineum (paromita98/RECONSTRUCTION-OF-GENOME-SCALE-METABOLIC-MODEL), a genome-scale metabolic model of Phenylobacterium zucineum: 9 reactions and 2 genes.

1. quinone reductase, EC 7.1.1.2, 1.6.5.3
   H+ + NADH + Menaquinone 7 → NAD + mql7  (cytosol)
   Genes: NC_011144_1_3121234_3122793 or NC_011144_1_982873_982271

2. NADH:quinone oxidoreductase, EC 1.6.5.2
   H+ + NADH + Chinone → NAD + Quinol  (cytosol)
   Genes: NC_011144_1_982873_982271

3. quinone reductase, EC 7.1.1.2, 1.6.5.3
   H+ + NADH + 2-Demethylmenaquinone 8 → NAD + 2-Demethylmenaquinol 8  (cytosol)
   Genes: NC_011144_1_3121234_3122793 or NC_011144_1_982873_982271

4. quinone reductase, EC 1.6.5.2
   H+ + NADPH + Ubiquinone-8 → NADP + Ubiquinol-8  (cytosol)
   Genes: NC_011144_1_982873_982271

5. quinone reductase, EC 1.6.5.2
   H+ + NADPH + 2-Demethylmenaquinone 8 → NADP + 2-Demethylmenaquinol 8  (cytosol)
   Genes: NC_011144_1_982873_982271

6. quinone reductase, EC 1.6.5.2
   H+ + NADPH + Menaquinone6 → NADP + Menaquinol6  (cytosol)
   Genes: NC_011144_1_982873_982271

7. quinone reductase, EC 1.6.5.2
   H+ + NADPH + 2-demethylmenaquinone-6 → NADP + 2-[(2E,6E,10E,14E,18E)-3,7,11,15,19,23-hexamethyltetracosa-2,6,10,14,18,22-hexaen-1-yl]naphthalene-1,4-diol  (cytosol)
   Genes: NC_011144_1_982873_982271

8. quinone reductase, EC 1.6.5.2
   H+ + NADH + 2-demethylmenaquinone-6 → NAD + 2-[(2E,6E,10E,14E,18E)-3,7,11,15,19,23-hexamethyltetracosa-2,6,10,14,18,22-hexaen-1-yl]naphthalene-1,4-diol  (cytosol)
   Genes: NC_011144_1_982873_982271

9. quinone reductase, EC 1.6.5.2
   H+ + NADH + Menaquinone6 → NAD + Menaquinol6  (cytosol)
   Genes: NC_011144_1_982873_982271

Subsystem: vitamin K-epoxide cycle